Lactobacillus salivarius strain KLW006 (Tjmoutinho/Lactobacillus): D-Glutamine and D-glutamate metabolism
Organism: Ligilactobacillus salivarius
3 reactions and 3 genes.
The model file names no subsystems; reactions are grouped by the subsystem or pathway that their identifiers have in BiGG, VMH, KEGG or MetaCyc, so a group may be only a fragment of its pathway.

- L-Glutamate <-> D-Glutamate in the cytosol. glutamate racemase (EC 5.1.1.3), encoded by 1624__SBML_DOT`SBML_DOT__peg_._1632 or 1624__SBML_DOT`SBML_DOT__peg_._1652.
- ATP + D-Glutamate + UDP-N-acetylmuramoyl-L-alanine -> ADP + Phosphate + H+ + UDP-N-acetylmuramoyl-L-alanyl-D-glutamate in the cytosol. UDP-N-acetylmuramoyl-L-alanine:D-glutamate ligase(ADP-forming) (EC 6.3.2.9), encoded by 1624__SBML_DOT`SBML_DOT__peg_._38.
- ATP + L-Alanine + UDP-MurNAc -> ADP + Phosphate + H+ + UDP-N-acetylmuramoyl-L-alanine in the cytosol. UDP-N-acetylmuramate:L-alanine ligase (ADP-forming) (EC 6.3.2.8), no gene assigned.